Butirosin and neomycin biosynthesis in Xanthomonas campestris pv. raphani 756C
Subsystem of Path2Models BMID000000142645, a genome-scale metabolic model of Xanthomonas campestris pv. raphani 756C. It holds 3 reactions and 4 genes.
The model assigns no subsystems; reactions are grouped by the KEGG pathway of their KEGG reaction, so a group may be only a fragment of its pathway. Arrows are two-way because the pipeline did not curate directions.

1. ATP:D-glucose 6-phosphotransferase (MNXR2720_i), EC 2.7.1.1, 2.7.1.2
   H(+) + beta-D-glucose 6-phosphate(2-) + ADP <=> ATP + D-glucopyranose  (intracellular)
   Genes: XCR_2404 or XCR_3266 or XCR_3314

2. FMNH2:NADP+ oxidoreductase (MNXR55424_i), EC 1.5.1.-, 1.5.1.29, 1.5.1.38, 1.5.1.39
   2 H(+) + flavin mononucleotide + NADPH <=> FMNH2 + NADP(+)  (intracellular)
   Genes: XCR_4192

3. FMNH2:NAD+ oxidoreductase (MNXR55427_i), EC 1.5.1.-, 1.5.1.29, 1.5.1.39, 1.5.1.41, 1.5.1.42
   2 H(+) + NADH(2-) + flavin mononucleotide <=> FMNH2 + NAD(+)  (intracellular)
   Genes: XCR_4192